# Cardiolipin Biosynthesis CL(18:1(9Z)/18:1(9Z)/22:5(7Z,10Z,13Z,16Z,19Z)/18:0) (SMP0079277, PW080293)

Organism: Bos taurus
Category: Metabolic

## Summary
Cardiolipin (CL) is an important component of the inner mitochondrial membrane where it constitutes about 20% of the total lipid composition. It is essential for the optimal function of numerous enzymes that are involved in mitochondrial energy metabolism. (Wikipedia) Cardiolipin biosynthesis occurs mainly in the mitochondria, but there also exists an alternative synthesis route for CDP-diacylglycerol that takes place in the endoplasmic reticulum. This second route may supplement this pathway. All membrane-localized enzymes are coloured dark green in the image. First, dihydroxyacetone phosphate (or glycerone phosphate) from glycolysis is used by the cytosolic enzyme glycerol-3-phosphate dehydrogenase [NAD(+)] to synthesize sn-glycerol 3-phosphate. Second, the mitochondrial outer membrane enzyme glycerol-3-phosphate acyltransferase esterifies an acyl-group to the sn-1 position of sn-glycerol 3-phosphate to form 1-acyl-sn-glycerol 3-phosphate (lysophosphatidic acid or LPA). Third, the enzyme 1-acyl-sn-glycerol-3-phosphate acyltransferase converts LPA into phosphatidic acid (PA or 1,2-diacyl-sn-glycerol 3-phosphate) by esterifying an acyl-group to the sn-2 position of the glycerol backbone. PA is then transferred to the inner mitochondrial membrane to continue cardiolipin synthesis. Fourth, magnesium-dependent phosphatidate cytidylyltransferase catalyzes the conversion of PA into CDP-diacylglycerol. Fifth, CDP-diacylglycerol--glycerol-3-phosphate 3-phosphatidyltransferase synthesizes phosphatidylglycerophosphate (PGP). Sixth, phosphatidylglycerophosphatase and protein-tyrosine phosphatase dephosphorylates PGP to form phosphatidylglycerol (PG). Last, cardiolipin synthase catalyzes the synthesis of cardiolipin by transferring a phosphatidyl group from a second CDP-diacylglycerol to PG. It requires a divalent metal cation cofactor.

## Proteins
Glycerol-3-phosphate dehydrogenase [NAD(+)], cytoplasmic (GPD1, Q5EA88); Phosphatidate cytidylyltransferase 2 (CDS2, A0JNC1); Dihydroxyacetone phosphate acyltransferase (GNPAT, A4IF87); CDP-diacylglycerol--glycerol-3-phosphate 3-phosphatidyltransferase, mitochondrial (PGS1, Q2KJ28); CRLS1 protein (CRLS1, A5PJS7); Protein tyrosine phosphatase, mitochondrial 1 (PTPMT1, Q2NKZ7); 1-acyl-sn-glycerol-3-phosphate acyltransferase delta (AGPAT4, Q5E9R2)

## Metabolites
CDP-DG(18:1(9Z)/18:1(9Z)); CDP-DG(22:5(7Z,10Z,13Z,16Z,19Z)/18:0); CL(18:1(9Z)/18:1(9Z)/22:5(7Z,10Z,13Z,16Z,19Z)/18:0); Coenzyme A; Cytidine monophosphate; Cytidine triphosphate; Dihydroxyacetone phosphate; Glycerol 3-phosphate; Hydrogen Ion; LPA(18:1(9Z)/0:0); NAD; NADH; Oleoyl-CoA; PA(18:1(9Z)/18:1(9Z)); PG(18:1(9Z)/18:1(9Z)); PGP(18:1(9Z)/18:1(9Z)); Phosphate; Pyrophosphate; Water

## Reactions and transport
1. NADH + Dihydroxyacetone phosphate + Hydrogen Ion => NAD + Glycerol 3-phosphate; catalysed by Glycerol-3-phosphate dehydrogenase [NAD(+)], cytoplasmic (GPD1)
2. Oleoyl-CoA + Glycerol 3-phosphate => Coenzyme A + LPA(18:1(9Z)/0:0); catalysed by Dihydroxyacetone phosphate acyltransferase (GNPAT)
3. LPA(18:1(9Z)/0:0) + Oleoyl-CoA => Coenzyme A + PA(18:1(9Z)/18:1(9Z)); catalysed by 1-acyl-sn-glycerol-3-phosphate acyltransferase delta (AGPAT4)
4. Transport: PA(18:1(9Z)/18:1(9Z)) [Mitochondrial Outer Membrane] => PA(18:1(9Z)/18:1(9Z)) [Mitochondrial Inner Membrane]
5. Cytidine triphosphate + PA(18:1(9Z)/18:1(9Z)) => CDP-DG(18:1(9Z)/18:1(9Z)) + Pyrophosphate; catalysed by Phosphatidate cytidylyltransferase 2 (CDS2); EC 2.7.7.41
6. CDP-DG(18:1(9Z)/18:1(9Z)) + Glycerol 3-phosphate => Cytidine monophosphate + PGP(18:1(9Z)/18:1(9Z)); catalysed by CDP-diacylglycerol--glycerol-3-phosphate 3-phosphatidyltransferase, mitochondrial (PGS1); EC 2.7.8.5
7. Water + PGP(18:1(9Z)/18:1(9Z)) => PG(18:1(9Z)/18:1(9Z)) + Phosphate; catalysed by Protein tyrosine phosphatase, mitochondrial 1 (PTPMT1)
8. CDP-DG(22:5(7Z,10Z,13Z,16Z,19Z)/18:0) + PG(18:1(9Z)/18:1(9Z)) => Cytidine monophosphate + CL(18:1(9Z)/18:1(9Z)/22:5(7Z,10Z,13Z,16Z,19Z)/18:0); catalysed by CRLS1 protein (CRLS1)

## Linked pathways
Glycolysis via Dihydroxyacetone phosphate